Pathway: Metabolic pathways - Trinickia violacea (part 8 of 8)
KEGG pathway tvl01100
Organism: Trinickia violacea (Prokaryotes > Bacteria > Betaproteobacteria > Trinickia)
The steps and any description are KEGG's general ones. This genome's genes are matched to them by orthology.
Only part of this genome's gene assignments is listed here.

Further reactions:
- Glutathione <=> 5-Oxoproline + Cys-Gly. Glutathione <=> Cys-Gly + 5-Oxoproline (R11861, EC 4.3.2.7). Catalysed by glutathione-specific gamma-glutamylcyclotransferase: FAZ95_02835.
- Glutathione disulfide <=> Glutathione. Hydrogen peroxide + 2 Glutathione <=> Glutathione disulfide + 2 H2O (R00274, EC 1.11.1.9). Catalysed by glutathione peroxidase: FAZ95_09015.
- (R)-Malate <=> Pyruvate. (R)-Malate + NAD+ <=> Pyruvate + CO2 + NADH + H+ (R00215, EC 1.1.1.83). Catalysed by tartrate dehydrogenase/decarboxylase / D-malate dehydrogenase: FAZ95_24860.
- 4-Carboxy-4-hydroxy-2-oxoadipate <=> Oxaloacetate. 4-Carboxy-4-hydroxy-2-oxoadipate <=> Oxaloacetate + Pyruvate (R00350, EC 4.1.3.17). Catalysed by 4-hydroxy-4-methyl-2-oxoglutarate aldolase: ligK, FAZ95_38325.
- 4-Hydroxy-2-oxoglutarate <=> Glyoxylate. 4-Hydroxy-2-oxoglutarate <=> Pyruvate + Glyoxylate (R00470, EC 4.1.3.42). Catalysed by 2-dehydro-3-deoxyphosphogluconate aldolase / (4S)-4-hydroxy-2-oxoglutarate aldolase: eda.
- L-Asparagine <=> L-Aspartate. L-Asparagine + H2O <=> L-Aspartate + Ammonia (R00485, EC 3.5.1.1). Catalysed by L-asparaginase: FAZ95_09625, FAZ95_10665; L-asparaginase / beta-aspartyl-peptidase: FAZ95_14645, FAZ95_25690.
- Nitrile <=> Ammonia. Nitrile + 2 H2O <=> Carboxylate + Ammonia (R00540, EC 3.5.5.1). Catalysed by nitrilase: FAZ95_12085, FAZ95_27810, FAZ95_28810.
- ITP <=> IMP. ITP + H2O <=> IMP + Diphosphate (R00720, EC 3.6.1.66). Catalysed by XTP/dITP diphosphohydrolase: rdgB.
- ITP <=> IDP. ATP + IDP <=> ADP + ITP (R00722, EC 2.7.4.6). Catalysed by nucleoside-diphosphate kinase: FAZ95_09950.
- Ethanol <=> Acetaldehyde. Ethanol + NADP+ <=> Acetaldehyde + NADPH + H+ (R00746, EC 1.1.1.2). Catalysed by alcohol dehydrogenase (NADP+): FAZ95_30485.
- Ethanol <=> Acetaldehyde. Ethanol + NAD+ <=> Acetaldehyde + NADH + H+ (R00754, EC 1.1.1.1). Catalysed by alcohol dehydrogenase: FAZ95_27675; S-(hydroxymethyl)glutathione dehydrogenase / alcohol dehydrogenase: FAZ95_03775, FAZ95_11985; alcohol dehydrogenase, propanol-preferring: adhP, FAZ95_27640.
- D-Ribose <=> D-Ribose 5-phosphate. ATP + D-Ribose <=> ADP + D-Ribose 5-phosphate (R01051, EC 2.7.1.15). Catalysed by ribokinase: rbsK (FAZ95_01425), rbsK (FAZ95_32850).
- ADP-ribose <=> D-Ribose 5-phosphate. ADP-ribose + H2O <=> AMP + D-Ribose 5-phosphate (R01054, EC 3.6.1.13, 3.6.1.-). Catalysed by ADP-ribose diphosphatase: FAZ95_06075.
- O-Acetyl-L-homoserine <=> L-Homocysteine. O-Acetyl-L-homoserine + Hydrogen sulfide <=> L-Homocysteine + Acetate (R01287, EC 2.5.1.49). Catalysed by O-acetylhomoserine (thiol)-lyase: FAZ95_13295.
- Phenyllactate <=> Phenylpyruvate. Phenyllactate + NAD+ <=> Phenylpyruvate + NADH + H+ (R01370, EC 1.1.1.237). Catalysed by hydroxycarboxylate dehydrogenase B: FAZ95_33500.
- Phenyllactate <=> Phenylpyruvate. Phenyllactate + NADP+ <=> Phenylpyruvate + NADPH + H+ (R01371, EC 1.1.1.237). Catalysed by hydroxycarboxylate dehydrogenase B: FAZ95_33500.
- Acyl-[acyl-carrier protein] <=> trans-2,3-Dehydroacyl-[acyl-carrier protein]. Acyl-[acyl-carrier protein] + NADP+ <=> trans-2,3-Dehydroacyl-[acyl-carrier protein] + NADPH + H+ (R01404, EC 1.3.1.10). Catalysed by enoyl-[acyl-carrier protein] reductase I: fabI.
- 5-Methylcytosine <=> Thymine. 5-Methylcytosine + H2O <=> Thymine + Ammonia (R01411, EC 3.5.4.1). Catalysed by cytosine/creatinine deaminase: FAZ95_08480.
- D-Xylonolactone <=> D-Xylonate. D-Xylonolactone + H2O <=> D-Xylonate (R02427, EC 3.1.1.110). Catalysed by xylono-1,5-lactonase: FAZ95_35575.
- D-Xylose <=> D-Xylulose (R01432, EC 5.3.1.5). Catalysed by xylose isomerase: xylA.
- Cob(I)alamin <=> Cobamide coenzyme. ATP + Cob(I)alamin <=> Triphosphate + Cobamide coenzyme (R01492, EC 2.5.1.17). Catalysed by cob(I)alamin adenosyltransferase: FAZ95_18480; cob(I)alamin adenosyltransferase: cobO.
- Deoxycytidine <=> dCMP. dCMP + H2O <=> Deoxycytidine + Orthophosphate (R01664, EC 3.1.3.5). Catalysed by 5'/3'-nucleotidase: surE.
- Pyridoxal <=> Pyridoxamine. Pyridoxamine + H2O + Oxygen <=> Pyridoxal + Ammonia + Hydrogen peroxide (R01710, EC 1.4.3.5). Catalysed by pyridoxamine 5'-phosphate oxidase: pdxH.
- Pyridoxal <=> Pyridoxine. Pyridoxine + Oxygen <=> Pyridoxal + Hydrogen peroxide (R01711, EC 1.4.3.5). Catalysed by pyridoxamine 5'-phosphate oxidase: pdxH.
- (R)-S-Lactoylglutathione <=> (R)-Lactate. (R)-S-Lactoylglutathione + H2O <=> Glutathione + (R)-Lactate (R01736, EC 3.1.2.6). Catalysed by hydroxyacylglutathione hydrolase: FAZ95_00810, gloB (FAZ95_14145), gloB (FAZ95_15135).
- 2-Keto-D-gluconic acid <=> D-Gluconic acid. D-Gluconic acid + NADP+ <=> 2-Keto-D-gluconic acid + NADPH + H+ (R01739, EC 1.1.1.215). Catalysed by glyoxylate/hydroxypyruvate/2-ketogluconate reductase: FAZ95_10335, FAZ95_15820.
- 2-Keto-D-gluconic acid <=> D-Gluconic acid. D-Gluconic acid + FAD <=> 2-Keto-D-gluconic acid + FADH2 (R01741, EC 1.1.99.3). Catalysed by gluconate 2-dehydrogenase alpha chain: FAZ95_28940.
- O-Acetyl-L-homoserine <=> L-Homoserine. Acetyl-CoA + L-Homoserine <=> CoA + O-Acetyl-L-homoserine (R01776, EC 2.3.1.31). Catalysed by homoserine O-acetyltransferase/O-succinyltransferase: FAZ95_21195.
- O-Acetyl-L-homoserine <=> L-Homocysteine. O-Acetyl-L-homoserine + Thiosulfate + Thioredoxin + H+ <=> L-Homocysteine + Sulfite + Thioredoxin disulfide + Acetate (R02026). Catalysed by O-acetylhomoserine (thiol)-lyase: FAZ95_13295.
- Imidazole-4-acetaldehyde <=> Imidazole-4-acetate. Imidazole-4-acetaldehyde + NAD+ + H2O <=> Imidazole-4-acetate + NADH + H+ (R04065, EC 1.2.1.3). Catalysed by aldehyde dehydrogenase (NAD+): FAZ95_05080, FAZ95_20605, FAZ95_22735, FAZ95_25575, FAZ95_32860.
- (S)-Lactaldehyde <=> (S)-Lactate. (S)-Lactaldehyde + NAD+ + H2O <=> (S)-Lactate + NADH + H+ (R01446, EC 1.2.1.22). Catalysed by lactaldehyde dehydrogenase / glycolaldehyde dehydrogenase: aldA.
- Nicotinamide-beta-riboside <=> Nicotinamide D-ribonucleotide. Nicotinamide D-ribonucleotide + H2O <=> Nicotinamide-beta-riboside + Orthophosphate (R02323, EC 3.1.3.5). Catalysed by 5'/3'-nucleotidase: surE.
- Nicotinamide D-ribonucleotide <=> NAD+. NAD+ + H2O <=> AMP + Nicotinamide D-ribonucleotide (R00103, EC 3.6.1.22). Catalysed by NAD+ diphosphatase: nudC.
- L-Rhamnofuranose <=> L-Rhamnono-1,4-lactone. L-Rhamnofuranose + NAD+ <=> L-Rhamnono-1,4-lactone + NADH + H+ (R03942, EC 1.1.1.173). Catalysed by L-rhamnose 1-dehydrogenase: FAZ95_33600.
- L-Rhamnonate <=> 2-Dehydro-3-deoxy-L-rhamnonate. L-Rhamnonate <=> 2-Dehydro-3-deoxy-L-rhamnonate + H2O (R03774, EC 4.2.1.90). Catalysed by L-rhamnonate dehydratase: rhmD (FAZ95_33605).
- Deoxyuridine <=> dUMP. dUMP + H2O <=> Deoxyuridine + Orthophosphate (R02102, EC 3.1.3.5). Catalysed by 5'/3'-nucleotidase: surE.
- (R)-Lactaldehyde <=> Methylglyoxal. (R)-Lactaldehyde + NAD+ <=> Methylglyoxal + NADH + H+ (R02527, EC 1.1.1.79). Catalysed by glyoxylate/hydroxypyruvate reductase: FAZ95_01685, FAZ95_20615.
- (R)-S-Lactoylglutathione <=> Methylglyoxal. (R)-S-Lactoylglutathione <=> Glutathione + Methylglyoxal (R02530, EC 4.4.1.5). Catalysed by lactoylglutathione lyase: gloA (FAZ95_02785), gloA (FAZ95_15170).
- beta-D-Fructose 6-phosphate <=> alpha-D-Glucose 6-phosphate. alpha-D-Glucose 6-phosphate <=> beta-D-Fructose 6-phosphate (R02740, EC 5.3.1.9). Catalysed by glucose-6-phosphate isomerase: FAZ95_11285.
- 2-Deoxy-D-ribose 5-phosphate <=> D-Glyceraldehyde 3-phosphate. 2-Deoxy-D-ribose 5-phosphate <=> D-Glyceraldehyde 3-phosphate + Acetaldehyde (R01066, EC 4.1.2.4). Catalysed by deoxyribose-phosphate aldolase: deoC (FAZ95_32865).
- 2-Deoxy-D-ribose 5-phosphate <=> Deoxyribose. 2-Deoxy-D-ribose 5-phosphate + ADP <=> Deoxyribose + ATP (R02750, EC 2.7.1.15). Catalysed by ribokinase: rbsK.
- 3-Oxoacyl-[acyl-carrier protein] <=> (3R)-3-Hydroxyacyl-[acyl-carrier protein]. (3R)-3-Hydroxyacyl-[acyl-carrier protein] + NADP+ <=> 3-Oxoacyl-[acyl-carrier protein] + NADPH + H+ (R02767, EC 1.1.1.100). Catalysed by 3-oxoacyl-[acyl-carrier protein] reductase: FAZ95_34875.
- (3R)-3-Hydroxyacyl-[acyl-carrier protein] <=> trans-2,3-Dehydroacyl-[acyl-carrier protein]. (3R)-3-Hydroxyacyl-[acyl-carrier protein] <=> trans-2,3-Dehydroacyl-[acyl-carrier protein] + H2O (R10208, EC 4.2.1.59). Catalysed by 3-hydroxyacyl-[acyl-carrier-protein] dehydratase: fabZ.
- UDP-N-acetylmuramoyl-L-alanyl-gamma-D-glutamyl-L-lysine <=> UDPMurNAc(oyl-L-Ala-D-gamma-Glu-L-Lys-D-Ala-D-Ala). ATP + UDP-N-acetylmuramoyl-L-alanyl-gamma-D-glutamyl-L-lysine + D-Alanyl-D-alanine <=> ADP + Orthophosphate + UDPMurNAc(oyl-L-Ala-D-gamma-Glu-L-Lys-D-Ala-D-Ala) (R04573, EC 6.3.2.10). Catalysed by UDP-N-acetylmuramoyl-tripeptide--D-alanyl-D-alanine ligase: murF.
- MurAc(oyl-L-Ala-D-gamma-Glu-L-Lys-D-Ala-D-Ala)-diphospho-undecaprenol <=> Undecaprenyl-diphospho-N-acetylmuramoyl-(N-acetylglucosamine)-L-alanyl-gamma-D-glutamyl-L-lysyl-D-alanyl-D-alanine. MurAc(oyl-L-Ala-D-gamma-Glu-L-Lys-D-Ala-D-Ala)-diphospho-undecaprenol + UDP-N-acetyl-alpha-D-glucosamine <=> Undecaprenyl-diphospho-N-acetylmuramoyl-(N-acetylglucosamine)-L-alanyl-gamma-D-glutamyl-L-lysyl-D-alanyl-D-alanine + UDP (R05662, EC 2.4.1.227). Catalysed by UDP-N-acetylglucosamine--N-acetylmuramyl-(pentapeptide) pyrophosphoryl-undecaprenol N-acetylglucosamine transferase: murG.
- XTP <=> Xanthosine 5'-phosphate. XTP + H2O <=> Xanthosine 5'-phosphate + Diphosphate (R02720, EC 3.6.1.66). Catalysed by XTP/dITP diphosphohydrolase: rdgB.
- 4-Trimethylammoniobutanal <=> 4-Trimethylammoniobutanoate. 4-Trimethylammoniobutanal + NAD+ + H2O <=> 4-Trimethylammoniobutanoate + NADH + H+ (R03283, EC 1.2.1.3). Catalysed by aldehyde dehydrogenase (NAD+): FAZ95_05080, FAZ95_20605, FAZ95_22735, FAZ95_25575, FAZ95_32860.
- 3-Hydroxyphenylacetate <=> 3,4-Dihydroxyphenylacetate. 3-Hydroxyphenylacetate + Oxygen + NADH + H+ <=> 3,4-Dihydroxyphenylacetate + NAD+ + H2O (R03299, EC 1.14.14.9). Catalysed by flavin reductase (NADH): hpaC.
- 2-Carboxy-2,5-dihydro-5-oxofuran-2-acetate <=> 3-Carboxy-cis,cis-muconate (R03307, EC 5.5.1.2). Catalysed by 3-carboxy-cis,cis-muconate cycloisomerase: FAZ95_22180, FAZ95_28390.
- 3-Carboxy-cis,cis-muconate <=> 3,4-Dihydroxybenzoate. 3,4-Dihydroxybenzoate + Oxygen <=> 3-Carboxy-cis,cis-muconate (R01631, EC 1.13.11.3). Catalysed by protocatechuate 3,4-dioxygenase, alpha subunit: pcaG (FAZ95_27340); protocatechuate 3,4-dioxygenase, beta subunit: pcaH (FAZ95_27345).
- (R)-3-(4-Hydroxyphenyl)lactate <=> 3-(4-Hydroxyphenyl)pyruvate. (R)-3-(4-Hydroxyphenyl)lactate + NAD+ <=> 3-(4-Hydroxyphenyl)pyruvate + NADH + H+ (R03337, EC 1.1.1.237). Catalysed by hydroxycarboxylate dehydrogenase B: FAZ95_33500.
- (R)-3-(4-Hydroxyphenyl)lactate <=> 3-(4-Hydroxyphenyl)pyruvate. (R)-3-(4-Hydroxyphenyl)lactate + NADP+ <=> 3-(4-Hydroxyphenyl)pyruvate + NADPH + H+ (R03339, EC 1.1.1.237). Catalysed by hydroxycarboxylate dehydrogenase B: FAZ95_33500.
- 2-Carboxy-2,5-dihydro-5-oxofuran-2-acetate <=> 2-Oxo-2,3-dihydrofuran-5-acetate. 2-Carboxy-2,5-dihydro-5-oxofuran-2-acetate <=> 2-Oxo-2,3-dihydrofuran-5-acetate + CO2 (R03470, EC 4.1.1.44). Catalysed by 4-carboxymuconolactone decarboxylase: FAZ95_09835, FAZ95_12040, pcaC (FAZ95_22170), FAZ95_29955.
- 3'-AMP <=> Adenosine. 3'-AMP + H2O <=> Adenosine + Orthophosphate (R01562, EC 3.1.3.6). Catalysed by 5'/3'-nucleotidase: surE.
- 3'-UMP <=> Uridine. 3'-UMP + H2O <=> Uridine + Orthophosphate (R01877, EC 3.1.3.6). Catalysed by 5'/3'-nucleotidase: surE.
- Carbamate <=> Carbamoyl phosphate. ATP + Carbamate <=> ADP + Carbamoyl phosphate (R01395, EC 6.3.5.5). Catalysed by carbamoyl-phosphate synthase large subunit: carB; carbamoyl-phosphate synthase small subunit: carA.
- Hydrogen selenide <=> Selenophosphoric acid. ATP + Hydrogen selenide + H2O <=> AMP + Selenophosphoric acid + Orthophosphate (R03595, EC 2.7.9.3). Catalysed by selenide, water dikinase: selD (FAZ95_33400).
- Selenophosphoric acid <=> L-Selenocysteinyl-tRNA(Sec). L-Seryl-tRNA(Sec) + Selenophosphoric acid <=> L-Selenocysteinyl-tRNA(Sec) + Orthophosphate (R08219, EC 2.9.1.1). Catalysed by L-seryl-tRNA(Ser) seleniumtransferase: FAZ95_23750.
- Glutaminyl-tRNA <=> L-Glutamine. ATP + L-Glutamine + tRNA(Gln) <=> AMP + Diphosphate + Glutaminyl-tRNA (R03652, EC 6.1.1.18). Catalysed by glutaminyl-tRNA synthetase: FAZ95_13515.
- 2-Dehydro-3-deoxy-L-fuconate <=> L-Fuconate. L-Fuconate <=> 2-Dehydro-3-deoxy-L-fuconate + H2O (R03688, EC 4.2.1.68). Catalysed by L-fuconate dehydratase: FAZ95_28415.
- Phylloquinone <=> Phylloquinol. Phylloquinone + NADH + H+ <=> Phylloquinol + NAD+ (R03816, EC 1.6.5.2). Catalysed by NAD(P)H dehydrogenase (quinone): FAZ95_30815; NAD(P)H dehydrogenase (quinone): FAZ95_12020, wrbA, FAZ95_22080.
- Glutaminyl-tRNA <=> L-Glutamyl-tRNA(Gln). Glutaminyl-tRNA + L-Glutamate + Orthophosphate + ADP <=> L-Glutamyl-tRNA(Gln) + L-Glutamine + ATP + H2O (R03905, EC 6.3.5.7). Catalysed by aspartyl-tRNA(Asn)/glutamyl-tRNA(Gln) amidotransferase subunit A: gatA (FAZ95_21240); aspartyl-tRNA(Asn)/glutamyl-tRNA(Gln) amidotransferase subunit B: gatB (FAZ95_21235); aspartyl-tRNA(Asn)/glutamyl-tRNA(Gln) amidotransferase subunit C: gatC (FAZ95_21245).
- 3'-CMP <=> Cytidine. 3'-CMP + H2O <=> Cytidine + Orthophosphate (R02370, EC 3.1.3.6). Catalysed by 5'/3'-nucleotidase: surE.
- 3-Hydroxyisovaleryl-CoA <=> 3-Methylcrotonyl-CoA. 3-Hydroxyisovaleryl-CoA <=> 3-Methylcrotonyl-CoA + H2O (R04137, EC 4.2.1.17). Catalysed by enoyl-CoA hydratase: FAZ95_19400.
- 2-Aminoethylphosphonate <=> Phosphonoacetaldehyde. 2-Aminoethylphosphonate + Pyruvate <=> Phosphonoacetaldehyde + L-Alanine (R04152, EC 2.6.1.37). Catalysed by 2-aminoethylphosphonate-pyruvate transaminase: FAZ95_30555.
- (2S,3S)-3-Hydroxy-2-methylbutanoyl-CoA <=> 2-Methylbut-2-enoyl-CoA. (2S,3S)-3-Hydroxy-2-methylbutanoyl-CoA <=> 2-Methylbut-2-enoyl-CoA + H2O (R04204, EC 4.2.1.17). Catalysed by enoyl-CoA hydratase: FAZ95_19400.
- 2-Methylbut-2-enoyl-CoA <=> (S)-2-Methylbutanoyl-CoA. (S)-2-Methylbutanoyl-CoA + Acceptor <=> 2-Methylbut-2-enoyl-CoA + Reduced acceptor (R03172, EC 1.3.8.1, 1.3.8.7). Catalysed by butyryl-CoA dehydrogenase: FAZ95_01735; acyl-CoA dehydrogenase: FAZ95_13550, FAZ95_14910.
- (1E)-4-Oxobut-1-ene-1,2,4-tricarboxylate <=> (1E,3E)-4-Hydroxybuta-1,3-diene-1,2,4-tricarboxylate (R07839, EC 5.3.2.8). Catalysed by 4-oxalomesaconate tautomerase: FAZ95_13025.
- 4-Hydroxyphenylethanol <=> 4-Hydroxyphenylacetaldehyde. 4-Hydroxyphenylethanol + NAD+ <=> 4-Hydroxyphenylacetaldehyde + NADH + H+ (R04304, EC 1.1.1.90). Catalysed by aryl-alcohol dehydrogenase: FAZ95_34480.
- O-1-Alk-1-enyl-2-acyl-sn-glycero-3-phosphoethanolamine <=> 1-Alkenyl-2-acylglycerol. O-1-Alk-1-enyl-2-acyl-sn-glycero-3-phosphoethanolamine + H2O <=> 1-Alkenyl-2-acylglycerol + Ethanolamine phosphate (R07381, EC 3.1.4.3). Catalysed by phospholipase C: FAZ95_01695, FAZ95_07000, FAZ95_25355, FAZ95_25415, FAZ95_27845.
- 4-Carboxy-4-hydroxy-2-oxoadipate <=> (1E)-4-Oxobut-1-ene-1,2,4-tricarboxylate. 4-Carboxy-4-hydroxy-2-oxoadipate <=> (1E)-4-Oxobut-1-ene-1,2,4-tricarboxylate + H2O (R04478, EC 4.2.1.83). Catalysed by 4-oxalomesaconate hydratase: FAZ95_13035.
- Phenylpropanoate <=> cis-3-(Carboxy-ethyl)-3,5-cyclo-hexadiene-1,2-diol. Phenylpropanoate + Oxygen + NADH + H+ <=> cis-3-(Carboxy-ethyl)-3,5-cyclo-hexadiene-1,2-diol + NAD+ (R06782, EC 1.14.12.19). Catalysed by 3-phenylpropionate/trans-cinnamate dioxygenase ferredoxin reductase component: FAZ95_09255, FAZ95_10690, FAZ95_22295; 3-phenylpropionate/trans-cinnamate dioxygenase ferredoxin component: FAZ95_09245, FAZ95_14280.
- 5-Hydroxyindoleacetaldehyde <=> 5-Hydroxyindoleacetate. 5-Hydroxyindoleacetaldehyde + NAD+ + H2O <=> 5-Hydroxyindoleacetate + H+ + NADH (R04903, EC 1.2.1.3). Catalysed by aldehyde dehydrogenase (NAD+): FAZ95_05080, FAZ95_20605, FAZ95_22735, FAZ95_25575, FAZ95_32860.
- L-Selenocystathionine <=> Selenohomocysteine. L-Selenocystathionine + H2O <=> Selenohomocysteine + Ammonia + Pyruvate (R04941, EC 4.4.1.13). Catalysed by cysteine-S-conjugate beta-lyase: FAZ95_10180; cysteine-S-conjugate beta-lyase: FAZ95_35865.
- Selenohomocysteine <=> L-Selenomethionine. Selenohomocysteine + 5-Methyltetrahydropteroyltri-L-glutamate <=> L-Selenomethionine + Tetrahydropteroyltri-L-glutamate (R09365, EC 2.1.1.14). Catalysed by 5-methyltetrahydropteroyltriglutamate--homocysteine methyltransferase: metE.
- L-Selenomethionine <=> Methaneselenol. L-Selenomethionine + H2O <=> Methaneselenol + Ammonia + 2-Oxobutanoate (R04770, EC 4.4.1.11). Catalysed by methionine-gamma-lyase: FAZ95_31760.
- L-Selenomethionine <=> Selenomethionyl-tRNA(Met). ATP + L-Selenomethionine + tRNA(Met) <=> AMP + Diphosphate + Selenomethionyl-tRNA(Met) (R04773, EC 6.1.1.10). Catalysed by methionyl-tRNA synthetase: metG (FAZ95_04955).
- Guanosine 3'-phosphate <=> Guanosine. Guanosine 3'-phosphate + H2O <=> Guanosine + Orthophosphate (R02148, EC 3.1.3.6). Catalysed by 5'/3'-nucleotidase: surE.
- Ethanol <=> Acetaldehyde. Ethanol + 2 Ferricytochrome c <=> 2 Ferrocytochrome c + Acetaldehyde + 2 H+ (R05198, EC 1.1.2.8). Catalysed by alcohol dehydrogenase (cytochrome c): FAZ95_12195.
- trans-3-Chloroacrylic acid <=> trans-3-Chloroallyl aldehyde. trans-3-Chloroallyl aldehyde + H2O <=> trans-3-Chloroacrylic acid + 2 H+ (R05237, EC 1.2.1.3). Catalysed by aldehyde dehydrogenase (NAD+): FAZ95_05080, FAZ95_20605, FAZ95_22735, FAZ95_25575, FAZ95_32860.
- trans-3-Chloroallyl aldehyde <=> trans-3-Chloro-2-propene-1-ol. trans-3-Chloro-2-propene-1-ol + NAD+ <=> trans-3-Chloroallyl aldehyde + NADH + H+ (R05233, EC 1.1.1.1). Catalysed by alcohol dehydrogenase: FAZ95_27675; S-(hydroxymethyl)glutathione dehydrogenase / alcohol dehydrogenase: FAZ95_03775, FAZ95_11985; alcohol dehydrogenase, propanol-preferring: adhP, FAZ95_27640.
- cis-3-Chloroacrylic acid <=> cis-3-Chloroallyl aldehyde. cis-3-Chloroallyl aldehyde + H2O <=> cis-3-Chloroacrylic acid + 2 H+ (R05238, EC 1.2.1.3). Catalysed by aldehyde dehydrogenase (NAD+): FAZ95_05080, FAZ95_20605, FAZ95_22735, FAZ95_25575, FAZ95_32860.
- cis-3-Chloroallyl aldehyde <=> cis-3-Chloro-2-propene-1-ol. cis-3-Chloro-2-propene-1-ol + NAD+ <=> cis-3-Chloroallyl aldehyde + NADH + H+ (R05234, EC 1.1.1.1). Catalysed by alcohol dehydrogenase: FAZ95_27675; S-(hydroxymethyl)glutathione dehydrogenase / alcohol dehydrogenase: FAZ95_03775, FAZ95_11985; alcohol dehydrogenase, propanol-preferring: adhP, FAZ95_27640.
- Chloroacetic acid <=> Chloroacetaldehyde. Chloroacetaldehyde + NAD+ + H2O <=> Chloroacetic acid + NADH + H+ (R05286, EC 1.2.1.3). Catalysed by aldehyde dehydrogenase (NAD+): FAZ95_05080, FAZ95_20605, FAZ95_22735, FAZ95_25575, FAZ95_32860.
- Chloroacetaldehyde <=> 2-Chloroethanol. 2-Chloroethanol + 2 Ferricytochrome c <=> Chloroacetaldehyde + 2 Ferrocytochrome c + 2 H+ (R05285, EC 1.1.2.8). Catalysed by alcohol dehydrogenase (cytochrome c): FAZ95_12195.
- Chloroacetic acid <=> Glycolate. Chloroacetic acid + H2O <=> Glycolate + Hydrochloric acid (R05287, EC 3.8.1.2). Catalysed by 2-haloacid dehalogenase: FAZ95_08930, FAZ95_19525, FAZ95_25580, FAZ95_28075.
- 2-Chloromaleylacetate <=> 2-Maleylacetate. 2-Chloromaleylacetate + NADH <=> 2-Maleylacetate + NAD+ + Cl- (R05355, EC 1.3.1.32). Catalysed by maleylacetate reductase: FAZ95_22770, FAZ95_22930.
- Fluorene <=> Fluoren-9-ol. Fluorene + Oxygen + NADH + H+ <=> Fluoren-9-ol + NAD+ + H2O (R05422, EC 1.14.12.12, 1.14.12.-). Catalysed by naphthalene 1,2-dioxygenase ferredoxin component: FAZ95_10670.
- Cobalt-precorrin 3 <=> Cobalt-precorrin 4. Cobalt-precorrin 3 + S-Adenosyl-L-methionine <=> Cobalt-precorrin 4 + S-Adenosyl-L-homocysteine (R05809, EC 2.1.1.131). Catalysed by cobalt-precorrin 5A hydrolase / cobalt-factor III methyltransferase / precorrin-3B C17-methyltransferase: cobJ.
- L-Allothreonine <=> Glycine. L-Allothreonine <=> Glycine + Acetaldehyde (R06171, EC 4.1.2.48). Catalysed by threonine aldolase: ltaE.
- (R,R)-Tartaric acid <=> 2-Hydroxy-3-oxosuccinate. (R,R)-Tartaric acid + NAD+ <=> 2-Hydroxy-3-oxosuccinate + NADH + H+ (R06180, EC 1.1.1.93). Catalysed by tartrate dehydrogenase/decarboxylase / D-malate dehydrogenase: FAZ95_24860.
- Anthracene <=> Anthracene-cis-1,2-dihydrodiol. Anthracene + Oxygen + NADH + H+ <=> Anthracene-cis-1,2-dihydrodiol + NAD+ (R07704, EC 1.14.12.12). Catalysed by naphthalene 1,2-dioxygenase ferredoxin component: FAZ95_10670.
- 2-Fluorobenzoate <=> 2-Fluorocyclohexadiene-cis,cis-1,2-diol-1-carboxylate. 2-Fluorobenzoate + NADH + H+ + Oxygen <=> 2-Fluorocyclohexadiene-cis,cis-1,2-diol-1-carboxylate + NAD+ (R08100, EC 1.14.12.10). Catalysed by benzoate/toluate 1,2-dioxygenase subunit alpha: benA; benzoate/toluate 1,2-dioxygenase subunit beta: benB; benzoate/toluate 1,2-dioxygenase reductase component: FAZ95_35080.
- 3-Fluorobenzoate <=> 5-Fluorocyclohexadiene-cis,cis-1,2-diol-1-carboxylate. 3-Fluorobenzoate + NADH + H+ + Oxygen <=> 5-Fluorocyclohexadiene-cis,cis-1,2-diol-1-carboxylate + NAD+ (R08109, EC 1.14.12.10). Catalysed by benzoate/toluate 1,2-dioxygenase subunit alpha: benA; benzoate/toluate 1,2-dioxygenase subunit beta: benB; benzoate/toluate 1,2-dioxygenase reductase component: FAZ95_35080.
- 5-Fluorocyclohexadiene-cis,cis-1,2-diol-1-carboxylate <=> 4-Fluorocatechol. 5-Fluorocyclohexadiene-cis,cis-1,2-diol-1-carboxylate + NAD+ <=> 4-Fluorocatechol + NADH + CO2 + H+ (R08112, EC 1.3.1.25). Catalysed by dihydroxycyclohexadiene carboxylate dehydrogenase: FAZ95_35085.
- 4-Fluorocatechol <=> 3-Fluoro-cis,cis-muconate. 4-Fluorocatechol + Oxygen <=> 3-Fluoro-cis,cis-muconate (R08115, EC 1.13.11.1). Catalysed by catechol 1,2-dioxygenase: catA.
- 3-Fluoro-cis,cis-muconate <=> 4-Fluoromuconolactone (R08116, EC 5.5.1.1). Catalysed by muconate cycloisomerase: FAZ95_38415.
- 4-Fluorobenzoate <=> 4-Fluorocyclohexadiene-cis,cis-1,2-diol-1-carboxylate. 4-Fluorobenzoate + NADH + H+ + Oxygen <=> 4-Fluorocyclohexadiene-cis,cis-1,2-diol-1-carboxylate + NAD+ (R08110, EC 1.14.12.10). Catalysed by benzoate/toluate 1,2-dioxygenase subunit alpha: benA; benzoate/toluate 1,2-dioxygenase subunit beta: benB; benzoate/toluate 1,2-dioxygenase reductase component: FAZ95_35080.
- 4-Fluorocyclohexadiene-cis,cis-1,2-diol-1-carboxylate <=> 4-Fluorocatechol. 4-Fluorocyclohexadiene-cis,cis-1,2-diol-1-carboxylate + NAD+ <=> 4-Fluorocatechol + NADH + CO2 + H+ (R08113, EC 1.3.1.25). Catalysed by dihydroxycyclohexadiene carboxylate dehydrogenase: FAZ95_35085.
- FADH2 <=> FAD. FADH2 + NAD+ <=> FAD + NADH + H+ (R09748, EC 1.5.1.36). Catalysed by flavin reductase (NADH): hpaC.
- Reduced riboflavin <=> Riboflavin. Reduced riboflavin + NAD+ <=> Riboflavin + NADH + H+ (R09750, EC 1.5.1.36). Catalysed by flavin reductase (NADH): hpaC.
- 1D-chiro-Inositol <=> 1-Keto-D-chiro-inositol. 1D-chiro-Inositol + NAD+ <=> 1-Keto-D-chiro-inositol + NADH + H+ (R09951, EC 1.1.1.369). Catalysed by myo-inositol 2-dehydrogenase / D-chiro-inositol 1-dehydrogenase: FAZ95_13415.
- L-Rhamnose <=> L-Rhamnono-1,4-lactone. L-Rhamnose + NADP+ <=> L-Rhamnono-1,4-lactone + NADPH + H+ (R10788, EC 1.1.1.377, 1.1.1.378). Catalysed by L-rhamnose 1-dehydrogenase: FAZ95_33600.
- L-Allothreonine <=> L-2-Amino-3-oxobutanoic acid. L-Allothreonine + NADP+ <=> L-2-Amino-3-oxobutanoic acid + NADPH + H+ (R10851, EC 1.1.1.381). Catalysed by 3-hydroxy acid dehydrogenase / malonic semialdehyde reductase: ydfG.
- (S)-2-Aminobutanoate <=> 2-Oxobutanoate. (S)-2-Aminobutanoate + 2-Oxoglutarate <=> 2-Oxobutanoate + L-Glutamate (R10991, EC 2.6.1.42). Catalysed by branched-chain amino acid aminotransferase: FAZ95_03640.
- (S)-2-Aminobutanoate <=> gamma-L-Glutamyl-L-2-aminobutyrate. ATP + L-Glutamate + (S)-2-Aminobutanoate <=> ADP + Orthophosphate + gamma-L-Glutamyl-L-2-aminobutyrate (R10993, EC 6.3.2.2). Catalysed by glutamate---cysteine ligase: gshA, FAZ95_21840.
- gamma-L-Glutamyl-L-2-aminobutyrate <=> Ophthalmate. ATP + gamma-L-Glutamyl-L-2-aminobutyrate + Glycine <=> ADP + Orthophosphate + Ophthalmate (R10994, EC 6.3.2.3). Catalysed by glutathione synthase: gshB.
- L-Rhamnose <=> L-Rhamnono-1,4-lactone. L-Rhamnose + NAD+ <=> L-Rhamnono-1,4-lactone + NADH + H+ (R10995, EC 1.1.1.378). Catalysed by L-rhamnose 1-dehydrogenase: FAZ95_33600.
- H. pylori KDO2-lipid IVA <=> Stearoyl-KDO2-lipid IVA. Octadecanoyl-[acyl-carrier protein] + H. pylori KDO2-lipid IVA <=> Stearoyl-KDO2-lipid IVA + Acyl-carrier protein (R12193, EC 2.3.1.-). Catalysed by Kdo2-lipid IVA lauroyltransferase/acyltransferase: FAZ95_26020.
- Acyl-[acyl-carrier protein] <=> Acyl phosphate. Acyl-[acyl-carrier protein] + Orthophosphate <=> Acyl phosphate + Acyl-carrier protein (R12240, EC 2.3.1.274). Catalysed by phosphate acyltransferase: plsX (FAZ95_15740).
- Pre-alcaligin <=> Alcaligin. Pre-alcaligin + ATP <=> Alcaligin + Diphosphate + AMP (R13592, EC 6.3.2.-). Catalysed by alcaligin synthetase: FAZ95_32965.
- Acyl-[acyl-carrier protein] + Malonyl-[acyl-carrier protein] <=> 3-Oxoacyl-[acyl-carrier protein] + CO2 + Acyl-carrier protein (R02768, EC 2.3.1.179, 2.3.1.41). Catalysed by 3-oxoacyl-[acyl-carrier-protein] synthase I: FAZ95_06650, FAZ95_16390; 3-oxoacyl-[acyl-carrier-protein] synthase II: fabF.

Other genes on the map:
- FAZ95_06550: hypothetical protein [K00404; EC 7.1.1.9]
- petA (FAZ95_19720): ubiquinol-cytochrome c reductase iron-sulfur subunit [K00411; EC 7.1.1.8]
- cydX (FAZ95_02295): cytochrome bd-I ubiquinol oxidase subunit X [K00424; EC 7.1.1.7]
- cydX (FAZ95_10390): cytochrome bd-I ubiquinol oxidase subunit X [K00424; EC 7.1.1.7]
- atpB (FAZ95_21565): F-type H+-transporting ATPase subunit a [K02108]
- FAZ95_21555: F0F1 ATP synthase subunit B [K02109]
- atpE (FAZ95_21560): F-type H+-transporting ATPase subunit c [K02110]
- atpD (FAZ95_21535): F-type H+/Na+-transporting ATPase subunit beta [K02112; EC 7.1.2.2, 7.2.2.1]
- FAZ95_21530: F0F1 ATP synthase subunit epsilon [K02114]
- atpG (FAZ95_21540): F-type H+-transporting ATPase subunit gamma [K02115]
- ctaD (FAZ95_02205): cytochrome c oxidase subunit I [K02274; EC 7.1.1.9]
- FAZ95_31185: cytochrome C oxidase subunit II [K02275; EC 7.1.1.9]
- cyoC (FAZ95_37985): cytochrome o ubiquinol oxidase subunit III [K02299]
- cyoD (FAZ95_37980): cytochrome o ubiquinol oxidase subunit IV [K02300]
- waaC (FAZ95_17145): lipopolysaccharide heptosyltransferase I [K02841; EC 2.4.99.23]
- waaC (FAZ95_21975): lipopolysaccharide heptosyltransferase I [K02841; EC 2.4.99.23]
- waaF (FAZ95_03630): lipopolysaccharide heptosyltransferase II [K02843; EC 2.4.99.24]
- FAZ95_19335: penicillin-binding protein 2 [K03587; EC 3.4.16.4]
- FAZ95_27575: penicillin-binding protein 2 [K03587; EC 3.4.16.4]
- mtgA (FAZ95_19020): peptidoglycan glycosyltransferase [K03814; EC 2.4.99.28]
- FAZ95_34465: aromatic ring-hydroxylating dioxygenase subunit alpha [K03862; EC 1.14.13.82]
- FAZ95_07720: oxidoreductase [K03863]
- FAZ95_34460: oxidoreductase [K03863]
- FAZ95_19990: penicillin-binding protein 1A [K05366; EC 2.4.99.28, 3.4.16.4]
- FAZ95_31625: penicillin-binding protein [K05366; EC 2.4.99.28, 3.4.16.4]
- pbpC (FAZ95_09820): penicillin-binding protein 1C [K05367; EC 2.4.99.28]
- mrdA (FAZ95_21265): penicillin-binding protein 2 [K05515; EC 3.4.16.4]
- dacB (FAZ95_03700): serine-type D-Ala-D-Ala carboxypeptidase/endopeptidase (penicillin-binding protein 4) [K07259; EC 3.4.16.4, 3.4.21.-]
- FAZ95_28935: cytochrome c family protein [K08738]

Modules complete in this genome:
- Valine/isoleucine biosynthesis, pyruvate => valine / 2-oxobutanoate => isoleucine (M00019)
- Serine biosynthesis, glycerate-3P => serine (M00020)
- Cysteine biosynthesis, serine => cysteine (M00021)
- Shikimate pathway, phosphoenolpyruvate + erythrose-4P => chorismate (M00022)
- Tryptophan biosynthesis, chorismate => tryptophan (M00023)
- Phenylalanine biosynthesis, chorismate => phenylpyruvate => phenylalanine (M00024)
- Tyrosine biosynthesis, chorismate => HPP => tyrosine (M00025)
- GABA (gamma-Aminobutyrate) shunt (M00027)
- Riboflavin biosynthesis, plants and bacteria, GTP => riboflavin/FMN/FAD (M00125)
- Fumarate reductase, prokaryotes (M00150)
- Histidine biosynthesis, PRPP => histidine (M00026)
- Ornithine biosynthesis, glutamate => ornithine (M00028)
- Pyrimidine degradation, uracil => beta-alanine, thymine => 3-aminoisobutanoate (M00046)
- De novo purine biosynthesis, PRPP + glutamine => IMP (M00048)
- Adenine ribonucleotide biosynthesis, IMP => ADP,ATP (M00049)
- Leucine degradation, leucine => acetoacetate + acetyl-CoA (M00036)
- beta-Oxidation, acyl-CoA synthesis (M00086)
- CMP-KDO biosynthesis, ribulose-5P => CMP-KDO (M00063)
- ADP-LDmanHep biosynthesis, sedoheptulose-7P => ADP-LDmanHep (M00064)
- Cytochrome bd ubiquinol oxidase (M00153)
- Tyrosine degradation, tyrosine => homogentisate (M00044)
- Histidine degradation, histidine => N-formiminoglutamate => glutamate (M00045)
- NADH:quinone oxidoreductase, prokaryotes (M00144)
- Succinate dehydrogenase, prokaryotes (M00149)
- Citrate cycle, first carbon oxidation, oxaloacetate => 2-oxoglutarate (M00010)
- Citrate cycle, second carbon oxidation, 2-oxoglutarate => oxaloacetate (M00011)
- Glyoxylate cycle (M00012)
- Glycolysis, core module involving three-carbon compounds (M00002)
- Gluconeogenesis, oxaloacetate => fructose-6P (M00003)
- Pentose phosphate pathway, oxidative phase, glucose-6P => ribulose-5P (M00006)
- Ubiquinone biosynthesis, prokaryotes, chorismate (+ polyprenyl-PP) => ubiquinol (M00117)
- Glutathione biosynthesis, glutamate => glutathione (M00118)
- Pantothenate biosynthesis, valine/L-aspartate => pantothenate (M00119)
- Pentose phosphate pathway, non-oxidative phase, fructose-6P => ribose-5P (M00007)
- Entner-Doudoroff pathway, glucose-6P => glyceraldehyde-3P + pyruvate (M00008)
- Citrate cycle (TCA cycle, Krebs cycle) (M00009)
- Proline biosynthesis, glutamate => proline (M00015)
- Lysine biosynthesis, succinyl-DAP pathway, aspartate => lysine (M00016)
- Coenzyme A biosynthesis, pantothenate => CoA (M00120)
- Heme biosynthesis, plants and bacteria, glutamate => heme (M00121)
- Cobalamin biosynthesis, cobyrinate a,c-diamide => cobalamin (M00122)
- Biotin biosynthesis, pimeloyl-ACP/CoA => biotin (M00123)
- Cytochrome bc1 complex respiratory unit (M00151)
- Cytochrome c oxidase, prokaryotes (M00155)
- UDP-Glc biosynthesis, Glc => UDP-Glc (M00549)
- Galactonate degradation, De Ley-Doudoroff pathway, galactonate => glycerate-3P (M00552)
- Glycine cleavage system (M00621)
- Cytochrome o ubiquinol oxidase (M00417)
- Assimilatory nitrate reduction, nitrate => ammonia (M00531)
- Benzoate degradation, benzoate => catechol / methylbenzoate => methylcatechol (M00551)
- Trehalose biosynthesis, D-glucose-1P => trehalose (M00565)
- Catechol ortho-cleavage, catechol => 3-oxoadipate (M00568)
- Isoleucine biosynthesis, threonine => 2-oxobutanoate => isoleucine (M00570)
- F-type ATPase, prokaryotes and chloroplasts (M00157)
- Phosphate acetyltransferase-acetate kinase pathway, acetyl-CoA => acetate (M00579)
- Leucine biosynthesis, 2-oxoisovalerate => 2-oxoisocaproate (M00432)
- Fatty acid biosynthesis, initiation (M00082)
- Fatty acid biosynthesis, elongation (M00083)
- CAM (Crassulacean acid metabolism), dark (M00168)
- Pyruvate oxidation, pyruvate => acetyl-CoA (M00307)
- beta-Oxidation (M00087)
- Phosphatidylethanolamine (PE) biosynthesis, PA => PS => PE (M00093)
- Arginine biosynthesis, ornithine => arginine (M00844)
- dTDP-L-Rha biosynthesis, Glc-1P => dTDP-L-Rha (M00793)
- Glycogen biosynthesis, glucose-1P => glycogen/starch (M00854)
- Arginine succinyltransferase pathway, arginine => glutamate (M00879)
- Lipoic acid biosynthesis, plants and bacteria, octanoyl-ACP => dihydrolipoyl-E2/H (M00881)
- Pyrimidine deoxyribonucleotide biosynthesis, UDP => dTTP (M00938)
- Betaine degradation, bacteria, betaine => pyruvate (M00975)
- Proline degradation, proline => glutamate (M00970)
- Guanine ribonucleotide degradation, GMP => Urate (M00959)
- UDP-GlcNAc biosynthesis, prokaryotes, Fru-6P => UDP-GlcNAc (M00909)
- Adenine ribonucleotide degradation, AMP => Urate (M00958)
- UDP-MurNAc biosynthesis, Fru-6P => UDP-MurNAc (M00995)
- PreQ1 biosynthesis, GTP => 7-Aminomethyl-7-deazaguanine (M00988)
- UDP-MurNAc biosynthesis, anhMurNAc => UDP-MurNAc (M00996)
- Methylcitrate cycle (M00982)
- GDP-Man biosynthesis, Fru-6P => GDP-Man (M01000)
- GDP-D-Rha biosynthesis, GDP-Man => GDP-D-Rha (M01018)
- GDP-6-deoxy-Tal biosynthesis, GDP-Man => GDP-6-deoxy-Tal (M01019)
